CG (cumbof/muODE): Entner-Doudoroff shunt
Organism: an organism or community that the file does not name
5 reactions and 6 genes.

1. 6-Phospho-D-gluconate hydro-lyase(2-dehydro-3-deoxy-6-phospho-D-gluconate-forming), EC 4.2.1.12
   6-Phospho-D-gluconate => H2O + 2-Keto-3-deoxy-6-phosphogluconate  (cytosol)
   Genes: CP102272_1_1817 or CP102272_1_4576

2. 2-dehydro-3-deoxy-D-gluconate-6-phosphate D-glyceraldehyde-3-phosphate-lyase, EC 4.1.2.55, 4.1.2.14
   2-Keto-3-deoxy-6-phosphogluconate <=> Pyruvate + Glyceraldehyde3-phosphate  (cytosol)

3. 2-dehydro-3-deoxy-D-galactonate-6-phosphate D-glyceraldehyde-3-phosphate-lyase (pyruvate-forming), EC 4.1.2.55, 4.1.2.14
   2-Dehydro-3-deoxy-D-galactonate 6-phosphate <=> Pyruvate + Glyceraldehyde3-phosphate  (cytosol)

4. D-4-Hydroxy-2-oxoglutarate glyoxylate-lyase, EC 4.1.1.112
   (2R)-2-hydroxy-4-oxopentanedioate <=> Pyruvate + Glyoxalate  (cytosol)
   Genes: CP102272_1_2283 or CP102272_1_5117 or CP102272_1_928 or CP102272_1_929

5. 6-Phospho-D-gluconate hydro-lyase(2-dehydro-3-deoxy-6-phospho-D-gluconate-forming), EC 4.2.1.12
   6-Phospho-D-gluconate => H2O + 2-Dehydro-3-deoxy-D-galactonate 6-phosphate  (cytosol)
   Genes: CP102272_1_1817 or CP102272_1_4576